Vitamin B6 metabolism in Clostridium difficile R20291
Subsystem of AGORA2 Clostridium difficile R20291, a genome-scale metabolic model of Clostridium difficile R20291, version 2.01. It holds 5 reactions and 3 genes.

- H2O + O-Phospho-4-hydroxy-L-threonine -> 4-Hydroxy-L-threonine + phosphate in the cytosol. 4-Hydroxy-L-threonine synthase (EC 4.2.3.1), encoded by 645463.20.peg.2194.
- ATP + Pyridoxamine -> ADP + H+ + Pyridoxamine 5-phosphate in the cytosol. Pyridoxamine Kinase (EC 2.7.1.35), encoded by 645463.20.peg.1279.
- H2O + O2 + Pyridoxamine 5-phosphate -> Hydrogen peroxide + Ammonium + Pyridoxal 5-phosphate in the cytosol. Pyridoxamine 5-Phosphate Oxidase (EC 1.4.3.5), no gene assigned.
- ATP + Pyridoxal -> ADP + H+ + Pyridoxal 5-phosphate in the cytosol. Pyridoxal Kinase (EC 2.7.1.35), encoded by 645463.3.1272_11.peg.
- ATP + Pyridoxine -> ADP + H+ + Pyridoxine 5-phosphate in the cytosol. Pyridoxine Kinase (EC 2.7.1.35), encoded by 645463.20.peg.1279.